One subsystem of PlantCoreMetabolism v1.3.0 (cropsinsilico/ODE_FBA_Photosynthesis2021), a genome-scale metabolic model of an organism or community that the file does not name: 3 reactions and 7 genes.

- 2 HYDROGEN-PEROXIDE => OXYGEN-MOLECULE + 2 H2O in the peroxisome. CATAL-RXN:Catalase (EC 1.11.1.6), no gene assigned.
- 2 H+ + 2 SUPER-OXIDE => OXYGEN-MOLECULE + HYDROGEN-PEROXIDE in the plastid. SUPEROX-DISMUT-RXN:Superoxide dismutase (EC 1.15.1.1), encoded by Glyma.20G196900 or Glyma.12G178800 or Glyma.12G081300 or Glyma.10G117100 or Glyma.11G192700.
- 2 H+ + 2 SUPER-OXIDE => OXYGEN-MOLECULE + HYDROGEN-PEROXIDE in the cytoplasm. SUPEROX-DISMUT-RXN:Superoxide dismutase (EC 1.15.1.1), encoded by Glyma.10G193500 or Glyma.16G153900.

Subsystem: removalofsuperoxideradicals